One subsystem of RA9 (SystemsBioinformatics/pub-data), a genome-scale metabolic model of Pseudomonas putida KT2440: 4 reactions and 4 genes.

1. glycerol-3-phosphate dehydrogenase, EC 1.1.1.94
   glycerone phosphate + NADH-P-OR-NOP + H+ → sn-glycerol 3-phosphate + NAD(P)+  (system)
   Genes: PP_4169

2. acyl-acp:sn-glycerol-3-phosphate 1-O-acyltransferase;glycerol 3-phosphate acyltransferase, EC 2.3.1.15
   Acyl-[acyl-carrier protein] + sn-glycerol 3-phosphate → Acyl carrier protein + ACYL-SN-GLYCEROL-3P  (system)
   Genes: PP_1520

3. lysophosphatidate acyltransferase;1-acylglycerol-3-phosphate acyltransferase;acyl-[acp]:1-acyl-sn-glycerol-3-phosphate 2-O-acyltransferase;1-acyl-sn-gylcerol-3-phosphate acyl transferase, EC 2.3.1.51
   Acyl-[acyl-carrier protein] + ACYL-SN-GLYCEROL-3P → Acyl carrier protein + 1-acyl-2-hexadecenoyl-sn-glycero-3-phosphate  (system)
   Genes: PP_1844

4. phosphatidate cytidylyltransferase;CDP-diacylglycerol synthase;CTP:phosphatidate cytidyltransferase, EC 2.7.7.41
   CTP + 1-acyl-2-hexadecenoyl-sn-glycero-3-phosphate + H+ → CDP-DAG + diphosphate  (system)
   Genes: PP_1596

Subsystem: CDP-diacylglycerol biosynthesis II